One subsystem of Path2Models BMID000000141192, a genome-scale metabolic model of Lactobacillus casei (strain Zhang): 1 reaction and 1 gene.
The model assigns no subsystems; reactions are grouped by the KEGG pathway of their KEGG reaction, so a group may be only a fragment of its pathway. Arrows are two-way because the pipeline did not curate directions.

1. Penicillin hydrolase, EC 3.5.2.6
   H2O + penicillin <-> penicilloic acid  (intracellular)
   Genes: LCAZH_2782
   KEGG R06363

Subsystem: Penicillin and cephalosporin biosynthesis